&beta in an organism or community that the file does not name
Subsystem of PlantCoreMetabolism v2.0.0 (cropsinsilico/tissue-specific-FBA-models), a genome-scale metabolic model of an organism or community that the file does not name. It holds 4 reactions.

1. PROPCOASYN-RXN:NIL (PROPCOASYN_RXN_x), EC 1.3.99.3
   PROPIONYL-COA + NAD -> ACRYLYL-COA + NADH + H+  (peroxisome)

2. RXN-6383:NIL (RXN_6383_x), EC 4.2.1.17
   3-HYDROXY-PROPIONYL-COA <-> H2O + ACRYLYL-COA + 4 H+  (peroxisome)

3. RXN-6384:NIL (RXN_6384_x), EC 3.1.2.4
   H2O + 3-HYDROXY-PROPIONYL-COA -> 5 H+ + CO-A + 3-HYDROXY-PROPIONATE  (peroxisome)

4. 3-HYDROXYPROPIONATE-DEHYDROGENASE-RXN:NIL (3_HYDROXYPROPIONATE_DEHYDROGENASE_RXN_m), EC 1.1.1.59
   NAD + 3-HYDROXY-PROPIONATE -> H+ + NADH + MALONATE-S-ALD  (mitochondrion)